AGORA2 Salmonella enterica subsp enterica serovar Agona str 35 H 08: Inositol phosphate metabolism
Organism: Salmonella enterica subsp enterica serovar Agona str 35 H 08
17 reactions and 21 genes.

- Water + 1-phosphatidyl-1D-myo-inositol 3,4-bisphosphate(5-) → 1-phosphatidyl-1D-myo-inositol 3-phosphate(3-) + hydrogenphosphate in the cytosol. 1-Phosphatidyl-1D-Myo-Inositol-3, 4-Bisphosphate 4-Phosphohydrolase (EC 3.1.3.66), encoded by SA35_RS13745.
- Water + 1-phosphatidyl-1D-myo-inositol 3,4-bisphosphate(5-) → 1-phosphatidyl-1D-myo-inositol 4-phosphate(3-) + hydrogenphosphate in the cytosol. Phosphatidylinositol-3, 4, 5-Trisphosphate 3-Phosphatase (EC 3.1.3.67), encoded by WP_000106854.1.
- ATP + 1-phosphatidyl-1D-myo-inositol 4-phosphate(3-) ⇌ ADP + proton + phosphatidylinositol 4,5-bisphosphate in the cytosol. ATP:1-phosphatidyl-1D-myo-inositol-4-phosphate 5-phosphotransferase, encoded by WP_000983569.1 or WP_000818621.1.
- Water + 1-phosphatidyl-1D-myo-inositol 3,4,5-trisphosphate(7-) ⇌ phosphatidylinositol 4,5-bisphosphate + hydrogenphosphate in the cytosol. Phosphatidylinositol-3,4,5-trisphosphate 3-phosphohydrolase, encoded by WP_000948795.1.
- Water + 1D-myo-Inositol 1,3-bisphosphate → 1D-myo-inositol 1-phosphate(2-) + hydrogenphosphate in the cytosol. Inositol-1, 3-Bisphosphate 3-Phosphatase (EC 3.1.3.64), encoded by WP_000106854.1.
- Water + 1D-myo-inositol 1-phosphate(2-) → myo-inositol + hydrogenphosphate in the cytosol. Myo-Inositol 1-Phosphatase (EC 3.1.3.25), encoded by SA35_RS16055.
- myo-inositol + Nicotinamide adenine dinucleotide → 2-Inosose + proton + Nicotinamide adenine dinucleotide - reduced in the cytosol. inositol 2 dehydrogenase (EC 1.1.1.18), encoded by WP_000736098.1 or WP_000172704.1.
- 2-Inosose → D-2,3-Diketo 4-deoxy-epi-inositol + Water in the cytosol. 2-Inosose dehydratase (EC 4.2.1.44), encoded by SA35_RS13640.
- D-2,3-Diketo 4-deoxy-epi-inositol + Water → 2-deoxy-5-keto-D-gluconic acid + proton in the cytosol. D-2,3-Diketo 4-deoxy-epi-inositol dehydratase (EC 3.7.1), encoded by SA35_RS13610.
- 5-Deoxy glucuronic acid ⇌ 2-deoxy-5-keto-D-gluconic acid in the cytosol. 5-deoxy-glucuronate isomerase (EC 5.3.1.-) (EC 5.3.1.30), encoded by SA35_RS13655 or WP_000002010.1.
- ATP + 2-deoxy-5-keto-D-gluconic acid → ADP + 6-phosphonato-5-dehydro-2-deoxy-D-gluconate(3-) + proton in the cytosol. 2-Deoxy-5-Keto-D-gluconate kinase (EC 2.7.1.92), encoded by SA35_RS13615 and (SA35_RS13655 or WP_000002010.1).
- D-2,3-Diketo 4-deoxy-epi-inositol + Water → 5-Deoxy glucuronic acid + proton in the cytosol. D-2,3-Dikety 4-deoxy-epi-inisitol dehydratase (EC 3.7.1.22), encoded by SA35_RS13610 or (WP_001098923.1 or SA35_RS18060).
- ATP + 1D-myo-inositol 1,4,5-trisphosphate(6-) → ADP + proton + 1D-myo-inositol 1,3,4,5-tetrakisphosphate(8-) in the cytosol. Inositol-1, 4, 5-Trisphosphate 3-Kinase, encoded by SA35_RS20635 or WP_000561696.1.
- Water + 1D-myo-Inositol 3,4-bisphosphate → 1D-myo-inositol 3-phosphate(2-) + hydrogenphosphate in the cytosol. Inositol-3, 4-Bisphosphate 4-Phosphatase (EC 3.1.3.66), encoded by SA35_RS13745.
- Water + 1D-myo-inositol 3-phosphate(2-) → myo-inositol + hydrogenphosphate in the cytosol. Myo-Inositol 3-Phosphatase (EC 3.1.3.25), encoded by SA35_RS16055.
- Water + 1D-myo-inositol 4-phosphate(2-) → myo-inositol + hydrogenphosphate in the cytosol. Myo-Inositol 4-Phosphatase (EC 3.1.3.25), encoded by SA35_RS16055.
- Water + myo-inositol hexakisphosphate(12-) ⇌ myo-inositol 1,3,4,5,6-pentakisphosphate(10-) + hydrogenphosphate in the cytosol. myo-Inositol-hexakisphosphate 6-phosphohydrolase, encoded by SA35_RS25395 or SA35_RS29655 or SA35_RS18935 or WP_001132983.1.

Genes: SA35_RS13640, SA35_RS13655, WP_000002010.1, SA35_RS13615, SA35_RS13610, WP_001098923.1, SA35_RS18060, SA35_RS13745, WP_000106854.1, WP_000736098.1, WP_000172704.1, SA35_RS20635, WP_000561696.1, SA35_RS16055, SA35_RS25395, SA35_RS29655, SA35_RS18935, WP_001132983.1, WP_000948795.1, WP_000983569.1, WP_000818621.1